Path2Models BMID000000141631: C5-Branched dibasic acid metabolism
Organism: Rhizobium etli (strain CFN 42 / ATCC 51251)
6 reactions and 13 genes.
The model assigns no subsystems; reactions are grouped by the KEGG pathway of their KEGG reaction, so a group may be only a fragment of its pathway. Arrows are two-way because the pipeline did not curate directions.

reaction | equation | compartment | EC | gene rule | PMID
R03898 | H2O + citraconate(2-) <=> D-erythro-3-methylmalate(2-) | intracellular | 4.2.1.35 | RHE_CH03965 or RHE_CH04091 | -
(2R,3S)-3-methylmalate:NAD+ oxidoreductase | NADH(2-) + CO(2) + 2-oxobutanoate <=> D-erythro-3-methylmalate(2-) + NAD(+) | intracellular | 1.1.1.85, 1.1.1.n5 | RHE_CH04093 | -
(R)-2-Methylmalate hydro-lyase | H2O + citraconate(2-) <=> D-citramalate(2-) | intracellular | 4.2.1.35 | RHE_CH03965 or RHE_CH04091 | -
pyruvate:pyruvate acetaldehydetransferase (decarboxylating) | H(+) + 2 pyruvate <=> CO(2) + 2-acetyllactate | intracellular | 2.2.1.6, 4.1.3.18 | RHE_CH02789 or RHE_CH02790 or RHE_CH02878 or RHE_PF00274 or MetaCyc_GJJ0_2801_MONOMER or MetaCyc_GJJ0_2800_MONOMER or MetaCyc_GJJ0_2891_MONOMER | -
4-hydroxy-4-methyl-2-oxoglutarate pyruvate-lyase (pyruvate-forming) | 2 pyruvate <=> 4-hydroxy-4-methyl-2-oxoglutarate(2-) | intracellular | 4.1.3.17 | RHE_PC00179 | -
Itaconate:CoA ligase (ADP-forming) | CoA + itaconate(2-) + ATP <=> itaconyl-CoA(5-) + ADP + phosphate | intracellular | 6.2.1.5 | RHE_CH03889 or RHE_CH03890 | -